Urea cycle in Staphylococcus aureus M0326
Subsystem of AGORA2 Staphylococcus aureus M0326, a genome-scale metabolic model of Staphylococcus aureus M0326, version 2.01. It holds 6 reactions and 7 genes.

reaction | equation | compartment | EC | gene rule | PMID
N-acetylglutamate synthase | Acetyl-CoA + L-glutamate → N-acetyl-L-glutamate(2-) + CoA + H+ | cytosol | 2.3.1.1 | 1157020.3.2392_19_1.peg or 1157020.3.2392_19_1.peg | -
Acetylornithine deacetylase, reversible | N(2)-acetyl-L-ornithine + H2O ⇌ Acetate + Ornithine | cytosol | 3.5.1.14, 3.5.1.16 | 1157020.3.2394.peg or 1157020.3.424_8.peg | -
ornithine carbamoyltransferase | Carbamoyl phosphate + Ornithine ⇌ L-citrulline + H+ + phosphate | cytosol | 2.1.3.3 | 1157020.3.2144_21.peg or 1157020.3.638_21.peg | -
N-acetyl-g-glutamyl-phosphate reductase | 2-acetamido-5-oxopentanoate + NADP+ + phosphate ⇌ N-acetyl-L-gamma-glutamyl phosphate(3-) + H+ + NADPH | cytosol | 1.2.1.38 | 1157020.3.2391.peg | -
Arginase | L-arginine + H2O → Ornithine + Urea | cytosol | 3.5.3.1 | SYE_RS11945 | -
Spermidine Synthase | S-Adenosylmethioninamine + Putrescine → 5-Methylthioadenosine + H+ + Spermidine | cytosol | 2.5.1.16 | - | -

Genes: 1157020.3.2392_19_1.peg, 1157020.3.2394.peg, 1157020.3.424_8.peg, 1157020.3.2391.peg, SYE_RS11945, 1157020.3.2144_21.peg, 1157020.3.638_21.peg